AGORA2 Streptococcus mitis SK1073: Purine catabolism
Organism: Streptococcus mitis SK1073
12 reactions and 15 genes.

- 5-amino-1-(5-phospho-D-ribosyl)imidazole-4-carboxylate + H+ => 5-amino-1-(5-phospho-D-ribosyl)imidazole + CO2 in the cytosol. 5aizc decarboxylase (EC 4.1.1.21), encoded by (HMPREF9958_RS04765 and HMPREF9958_RS04770) or HMPREF9958_RS04765 or HMPREF9958_RS04770.
- 5-Hydroxyisourate + H2O <=> 5-Hydroxy-2-oxo-4-ureido-2,5-dihydro-1H-imidazole-5-carboxylate + H+ in the cytosol. 5-Hydroxyisourate amidohydrolase, encoded by WP_000924472.1 or HMPREF9958_RS09675.
- Nebularine + phosphate <=> Purine + alpha-D-Ribose 1-phosphate in the cytosol. Purine nucleoside:orthophosphate ribosyltransferase, encoded by WP_000143437.1 or WP_000022091.1.
- Guanosine + phosphate <=> Guanine + alpha-D-Ribose 1-phosphate in the cytosol. Purine-Nucleoside Phosphorylase (Guanosine) (EC 2.4.2.1, 2.4.2.15), encoded by (HMPREF9958_RS09830 or HMPREF9958_RS09820) or (WP_000143437.1 or WP_000022091.1).
- Deoxyguanosine + phosphate <=> 2-Deoxy-D-ribose 1-phosphate + Guanine in the cytosol. Purine-Nucleoside Phosphorylase (Deoxyguanosine) (EC 2.4.2.1, 2.4.2.4), encoded by (HMPREF9958_RS09820 or HMPREF9958_RS09830) or (WP_000022091.1 or WP_000143437.1).
- 2-deoxyadenosine + phosphate <=> 2-Deoxy-D-ribose 1-phosphate + Adenine in the cytosol. Purine-Nucleoside Phosphorylase (Deoxyadenosine) (EC 2.4.2.1), encoded by (HMPREF9958_RS09830 or HMPREF9958_RS09820) or (WP_000143437.1 or WP_000022091.1).
- Deoxyinosine + phosphate <=> 2-Deoxy-D-ribose 1-phosphate + Hypoxanthine in the cytosol. Purine-Nucleoside Phosphorylase (Deoxyinosine) (EC 2.4.2.1, 2.4.2.4), encoded by (HMPREF9958_RS09830 or HMPREF9958_RS09820) or (WP_000143437.1 or WP_000022091.1).
- Inosine + phosphate <=> Hypoxanthine + alpha-D-Ribose 1-phosphate in the cytosol. Purine-Nucleoside Phosphorylase (Inosine) (EC 2.4.2.1, 2.4.2.15), encoded by (HMPREF9958_RS09830 or HMPREF9958_RS09820) or (WP_000022091.1 or WP_000143437.1).
- phosphate + Urate-3-ribonucleoside <=> alpha-D-Ribose 1-phosphate + Urate in the cytosol. Urate-3-ribonucleoside:orthophosphate D-ribosyltransferase, encoded by WP_001202959.1 or HMPREF9958_RS09860.
- 5-Ureido-4-imidazole carboxylate + H2O + 2 H+ <=> 4-Amino-5-imidazolecarboxylic acid + CO2 + Ammonium in the cytosol. 5-Ureido-4-imidazole carboxylate hydrolase, encoded by HMPREF9958_RS12850 or WP_000969473.1.
- H2O + Ureidoglycine <=> Ammonium + (-)-Ureidoglycolate in the cytosol. Ureidoglycine aminohydrolase (EC 3.5.3.26), encoded by WP_000969473.1 or HMPREF9958_RS12850.
- 5-Phospho-alpha-D-ribose 1-diphosphate + Xanthine => Diphosphate + Xanthosine 5-phosphate in the cytosol. xanthine phosphoribosyltransferase (EC 2.4.2.22, 2.4.2.8), encoded by HMPREF9958_RS09195 or (HMPREF9958_RS05610 or WP_000770402.1).